glycogen biosynthesis III (from alpha-maltose 1-phosphate) in an organism or community that the file does not name
Subsystem of filtered-Reactions.tbl (DriesClose/Validation-PaRMMoSaHN), a genome-scale metabolic model of an organism or community that the file does not name. It holds 4 reactions and 4 genes.

- Maltose <-> TRHL in the cytosol. Maltose alpha-D-glucosylmutase (EC 5.4.99.16), encoded by KDHFCO_03915 or KDHFCO_03925 or KDHFCO_03930.
- beta-Maltose <-> TRHL in the cytosol. Maltose alpha-D-glucosylmutase (EC 5.4.99.16), encoded by KDHFCO_03915 or KDHFCO_03925 or KDHFCO_03930.
- branching glycogen -> Glycogen in the cytosol. 1,4-alpha-glucan branching enzyme (glycogen -> bglycogen) (EC 2.4.1.18), encoded by KDHFCO_00840.
- Amylose <-> Glycogen in the cytosol. 1,4-alpha-glucan branching enzyme (EC 2.4.1.18), encoded by KDHFCO_00840.